Pentose phosphate pathway in Escherichia coli IAI1
Subsystem of AGORA2 Escherichia coli IAI1, a genome-scale metabolic model of Escherichia coli IAI1, version 2.01. It holds 31 reactions and 38 genes.

- 5-Dehydro-D-gluconate + proton + Nicotinamide adenine dinucleotide phosphate - reduced <=> D-gluconate + Nicotinamide adenine dinucleotide phosphate in the cytosol. 5-dehydro-D-gluconate reductase (EC 1.1.1.69), no gene assigned. MetaNetX MNXR7181.
- D-gluconate => 2-Dehydro-3-deoxy-D-gluconate + Water in the cytosol. Gluconate dehydratase (EC 4.2.1.39), encoded by WP_001273741.1. MetaNetX MNXR7637.
- ATP + D-gluconate => 6-Phospho-D-gluconate + ADP + proton in the cytosol. gluconokinase (EC 2.7.1.12), encoded by (ECIAI1_RS17905 or WP_000108330.1) or (ECIAI1_RS17905 or WP_000108330.1). Rhea 19436; KEGG R01737; MetaNetX MNXR100390.
- 6-Phospho-D-gluconate => 2-Dehydro-3-deoxy-D-gluconate 6-phosphate + Water in the cytosol. 6-phosphogluconate dehydratase (EC 4.2.1.12), encoded by 585034.5.1893_2.peg. MetaNetX MNXR1874.
- 2-Dehydro-3-deoxy-D-gluconate 6-phosphate => Glyceraldehyde 3-phosphate + Pyruvate in the cytosol. 2-dehydro-3-deoxy-phosphogluconate aldolase (EC 4.1.2.14), no gene assigned.
- 2-deoxy-D-ribose 5-phosphate(2-) <=> Acetaldehyde + Glyceraldehyde 3-phosphate in the cytosol. 2-Deoxy-D-ribose-5-phosphate acetaldehyde-lyase (EC 4.1.2.4), encoded by ECIAI1_RS22910. MetaNetX MNXR50871.
- Glyceraldehyde 3-phosphate + Sedoheptulose 7-phosphate <=> D-Erythrose 4-phosphate + D-Fructose 6-phosphate in the cytosol. Transaldolase (EC 2.2.1.2), encoded by 585034.5.2475_41.peg or 585034.5.7_41.peg. KEGG R01827; MetaNetX MNXR104715.
- Sedoheptulose 1,7-bisphosphate <=> Dihydroxyacetone phosphate + D-Erythrose 4-phosphate in the cytosol. Sedoheptulose 1,7-bisphosphate D-glyceraldehyde-3-phosphate-lyase (EC 4.1.2.13), encoded by ECIAI1_RS15240 or ECIAI1_RS10955. MetaNetX MNXR2186.
- D-Erythrose 4-phosphate + D-xylulose 5-phosphate(2-) <=> D-Fructose 6-phosphate + Glyceraldehyde 3-phosphate in the cytosol. Transketolase (EC 2.2.1.1), encoded by 585034.5.2476_42.peg or 585034.5.3001_42.peg. KEGG R01830; MetaNetX MNXR104869.
- proton + Thiamine diphosphate + D-xylulose 5-phosphate(2-) <=> alpha,beta-Dihydroxyethyl-ThDP + Glyceraldehyde 3-phosphate in the cytosol. D-xylulose-5-phosphate:thiamin diphosphate glycolaldehydetransferase, encoded by WP_000006806.1.
- alpha-D-Ribose 5-phosphate + D-xylulose 5-phosphate(2-) <=> Glyceraldehyde 3-phosphate + Sedoheptulose 7-phosphate in the cytosol. Transketolase (EC 2.2.1.1), encoded by 585034.5.2476_42.peg or 585034.5.3001_42.peg. MetaNetX MNXR104868.
- ATP + Sedoheptulose 7-phosphate => ADP + proton + Sedoheptulose 1,7-bisphosphate in the cytosol. ATPSedoheptulose 7-phosphate 1-phosphotransferase (EC 2.7.1.11), encoded by ECIAI1_RS20515. MetaNetX MNXR4174.
- 6-Phospho-D-gluconate + Nicotinamide adenine dinucleotide phosphate => Carbon dioxide + Nicotinamide adenine dinucleotide phosphate - reduced + D-ribulose 5-phosphate(2-) in the cytosol. Phosphogluconate Dehydrogenase (EC 1.1.1.351, 1.1.1.44), encoded by 585034.5.2080_18.peg. Rhea 10119; KEGG R01528; MetaNetX MNXR100389.
- D-ribulose 5-phosphate(2-) <=> D-xylulose 5-phosphate(2-) in the cytosol. Ribulose 5-Phosphate 3-Epimerase (EC 5.1.3.1), encoded by WP_000816280.1 or ECIAI1_RS17630. KEGG R01529; MetaNetX MNXR104083.
- alpha-D-Ribose 5-phosphate <=> D-ribulose 5-phosphate(2-) in the cytosol. Ribose-5-Phosphate Isomerase (EC 5.3.1.6), encoded by 585034.5.4194_40.peg. MetaNetX MNXR104084.
- ATP + 2-deoxy-D-ribose => 2-deoxy-D-ribose 5-phosphate(2-) + ADP + proton in the cytosol. Deoxyribokinase (EC 2.7.1.15), encoded by WP_000621656.1 or WP_001300603.1 or ECIAI1_RS19640. Rhea 30874; KEGG R02750; MetaNetX MNXR97781.
- 2-Deoxy-D-ribose 1-phosphate <=> 2-deoxy-D-ribose 5-phosphate(2-) in the cytosol. 2-Deoxy-D-Ribose 1-Phosphate 1, 5-Phosphomutase Ec:5.4.2.7, encoded by (WP_000090635.1 or WP_000816471.1 or ECIAI1_RS22920) or ECIAI1_RS21775. MetaNetX MNXR4396.
- beta-D-glucose 6-phosphate + Nicotinamide adenine dinucleotide phosphate <=> 6-phospho-D-glucono-1,5-lactone + proton + Nicotinamide adenine dinucleotide phosphate - reduced in the cytosol. beta-D-Glucose-6-phosphateNADP+ 1-oxoreductase (EC 1.1.1.49), encoded by 585034.5.1894_46.peg. MetaNetX MNXR2456.
- 6-phospho-D-glucono-1,5-lactone + Water => 6-Phospho-D-gluconate + proton in the cytosol. 6-Phosphogluconolactonase (EC 3.1.1.31), encoded by 585034.5.731_32.peg. Rhea 12559; KEGG R02035; MetaNetX MNXR102539.
- D-Glucose 6-phosphate + Nicotinamide adenine dinucleotide phosphate => 6-phospho-D-glucono-1,5-lactone + proton + Nicotinamide adenine dinucleotide phosphate - reduced in the cytosol. glucose 6-phosphate dehydrogenase, encoded by 585034.5.1894_46.peg.
- D-glucose [periplasm] + Water [periplasm] + Ubiquinone-8 [cytosol] => D-gluconate [periplasm] + proton [periplasm] + Ubiquinol-8 [cytosol]. Glucose dehydrogenase (ubiquinone-8 as acceptor), periplasmatic, no gene assigned.
- beta D-glucose + Menaquinone 8 <=> Gluconolactone + Menaquinol 8 in the cytosol. beta-D-Glucose:quinone 1-oxoreductase (menaquinone), encoded by 585034.5.125_17.peg.
- beta D-glucose + Ubiquinone-8 => Gluconolactone + Ubiquinol-8 in the cytosol. beta-D-Glucose:quinone 1-oxoreductase (ubiquinone), irreversible, encoded by 585034.5.125_17.peg.
- Sedoheptulose + ATP <=> Sedoheptulose 1-phosphate + ADP + proton in the cytosol. ATP:Sedoheptulose 1-Phosphotransferase (EC 2.7.1.3), encoded by ECIAI1_RS20855. KEGG R03819.
- 5-Dehydro-D-gluconate + proton + Nicotinamide adenine dinucleotide - reduced <=> L-Idonate + Nicotinamide adenine dinucleotide in the cytosol. L-idonate 5-dehydrogenase (EC 1.1.1.264), no gene assigned. MetaNetX MNXR21918.
- alpha-D-Ribose 1-phosphate <=> alpha-D-Ribose 5-phosphate in the cytosol. Phosphopentomutase (EC 5.4.2.-, 5.4.2.2, 5.4.2.7), encoded by (WP_000090635.1 or ECIAI1_RS22920 or WP_000816471.1) or (WP_000775799.1 or ECIAI1_RS06845) or ECIAI1_RS21775. MetaNetX MNXR103115.
- ATP + alpha-D-Ribose 5-phosphate <=> AMP + proton + 5-Phospho-alpha-D-ribose 1-diphosphate in the cytosol. Phosphoribosylpyrophosphate Synthetase (EC 2.7.6.1), encoded by (WP_001298109.1 or ECIAI1_RS06260) or WP_000226828.1. MetaNetX MNXR103215.
- ATP + D-ribose => ADP + proton + alpha-D-Ribose 5-phosphate in the cytosol. Ribokinase (EC 2.7.1.15), encoded by WP_001300603.1 or ECIAI1_RS19640 or WP_000621656.1. MetaNetX MNXR103431.
- ATP + D-ribulose => ADP + proton + D-ribulose 5-phosphate(2-) in the cytosol. D-Ribulokinase (EC 2.7.1.47), encoded by (WP_000951796.1 or ECIAI1_RS00315) or (WP_001195605.1 or ECIAI1_RS10990).
- ATP + L-Ribulose => ADP + proton + L-Ribulose 5-phosphate in the cytosol. L-ribulokinase (L-ribulose) (EC 2.7.1.16), encoded by WP_000951796.1 or ECIAI1_RS00315. MetaNetX MNXR5448.
- ATP + D-xylulose => ADP + proton + D-xylulose 5-phosphate(2-) in the cytosol. Xylulokinase (EC 2.7.1.17), encoded by ECIAI1_RS18630. KEGG R01639; MetaNetX MNXR105255.